CoA synthesis in Capnocytophaga ochracea DSM 7271
Subsystem of AGORA2 Capnocytophaga ochracea DSM 7271, a genome-scale metabolic model of Capnocytophaga ochracea DSM 7271, version 2.01. It holds 12 reactions and 9 genes.

- beta-alanine + ATP + (R)-Pantoate -> AMP + H+ + (R)-Pantothenate + Diphosphate in the cytosol. pantothenate synthase (EC 6.3.2.1), encoded by 521097.5.1483.peg.
- ATP + (R)-Pantothenate -> D-4-Phosphopantothenate + ADP + H+ in the cytosol. Pantothenate Kinase (EC 2.7.1.33), encoded by 521097.5.762_9.peg.
- D-4-Phosphopantothenate + ATP + L-cysteine -> N-((R)-4-Phosphopantothenoyl)-L-cysteine + AMP + H+ + Diphosphate in the cytosol. Phosphopantothenate-Cysteine Ligase (EC 6.3.2.-, 6.3.2.5), encoded by 521097.5.peg.1476.
- N-((R)-4-Phosphopantothenoyl)-L-cysteine + H+ -> CO2 + Pantetheine 4-phosphate in the cytosol. Phosphopantothenoylcysteine Decarboxylase (EC 4.1.1.36), encoded by 521097.5.1476.peg.
- ATP + H+ + Pantetheine 4-phosphate -> Dephospho-CoA + Diphosphate in the cytosol. Phosphopantetheine Adenylyltransferase (Ec 2.7.7.3), encoded by 521097.5.1349_15.peg.
- ATP + Dephospho-CoA -> ADP + CoA + H+ in the cytosol. Dephospho Coenzyme A Kinase (EC 2.7.1.24), encoded by 521097.5.1405_12.peg.
- ATP + pantetheine <-> ADP + H+ + Pantetheine 4-phosphate in the cytosol. ATP:Pantothenate 4-Phosphotransferase (EC 2.7.1.33), encoded by 521097.5.762_9.peg.
- D-4-Phosphopantothenate + CTP + L-cysteine -> N-((R)-4-Phosphopantothenoyl)-L-cysteine + CMP + H+ + Diphosphate in the cytosol. (R)-4-Phosphopantothenate:L-Cysteine Ligase Ec:6.3.2.5, encoded by 521097.5.1476.peg.
- 2-Dehydropantoate <-> 3-methyl-2-oxobutanoate + formaldehyde in the cytosol. 2 dehydropantoate formaldehyde lyase 3 methyl 2 oxobutanoate forming, encoded by g.1959.peg.532.
- 3-methyl-2-oxobutanoate + H2O + 5,10-Methylenetetrahydrofolate -> 2-Dehydropantoate + 5,6,7,8-Tetrahydrofolate in the cytosol. 3-methyl-2-oxobutanoate hydroxymethyltransferase (EC 2.1.2.11), encoded by 521097.5.1508.peg.
- apoprotein + CoA -> acyl carrier protein + H+ + adenosine 3,5-bismonophosphate(4-) in the cytosol. acyl-carrier protein synthase (EC 2.7.8.7), no gene assigned.
- acyl carrier protein + H2O -> apoprotein + H+ + Pantetheine 4-phosphate in the cytosol. [acyl-carrier-protein] phosphodiesterase (EC 3.1.4.14), encoded by g.1959.peg.643.

Genes: g.1959.peg.532, g.1959.peg.643, 521097.5.1405_12.peg, 521097.5.1508.peg, 521097.5.1483.peg, 521097.5.762_9.peg, 521097.5.1476.peg, 521097.5.peg.1476, 521097.5.1349_15.peg